One subsystem of NT5008 (franciscozorrilla/melanie_screen_GEMs), a genome-scale metabolic model of an organism or community that the file does not name: 116 reactions and 135 genes.
The model file names no subsystems; reactions are grouped by the subsystem or pathway that their identifiers have in BiGG, VMH, KEGG or MetaCyc, so a group may be only a fragment of its pathway.

reaction | equation | compartment | EC | gene rule | PMID
2  hydroxymethyl phenol transport inout via proton symport | H+ [extracellular space] + 2 Hydroxymethyl phenol [extracellular space] <=> H+ [cytosol] + 2 Hydroxymethyl phenol [cytosol] | several | - | - | -
3  AMP transport inout via proton symport | 3'-AMP [extracellular space] + H+ [extracellular space] <=> H+ [cytosol] + 3'-AMP [cytosol] | several | - | - | -
3  CMP transport in via proton symport | 3'-cmp [extracellular space] + H+ [extracellular space] <=> H+ [cytosol] + 3'-cmp [cytosol] | several | - | - | -
Guanosine 3  phsophate transport inout via proton symport | 3'-GMP [extracellular space] + H+ [extracellular space] <=> H+ [cytosol] + 3'-GMP [cytosol] | several | - | - | -
3  UMP transport in via proton symport | 3'-UMP [extracellular space] + H+ [extracellular space] <=> H+ [cytosol] + 3'-UMP [cytosol] | several | - | - | -
L arabinitol transport via passive diffusion | L Arabinitol [extracellular space] <=> L Arabinitol [cytosol] | several | - | - | -
4 aminobenzoate extracellular to cytosol | 4-Aminobenzoate [extracellular space] <=> 4-Aminobenzoate [cytosol] | several | - | - | -
N-Acetyl-D-glucosamine transport via PEP:Pyr PTS | Phosphoenolpyruvate [cytosol] + N-Acetyl-D-glucosamine [extracellular space] => N-Acetyl-D-glucosamine 6-phosphate [cytosol] + Pyruvate [cytosol] | several | - | (NZ_AAXG02000013_1_59 and NZ_AAXG02000032_1_257) or (NZ_AAXG02000010_1_130 and NZ_AAXG02000010_1_132 and NZ_AAXG02000032_1_243) | -
L-alanine transport via ABC system | ATP [cytosol] + H2O [cytosol] + L-Alanine [extracellular space] => ADP [cytosol] + L-Alanine [cytosol] + H+ [cytosol] + Phosphate [cytosol] | several | - | (NZ_AAXG02000005_1_61 and NZ_AAXG02000005_1_63 and NZ_AAXG02000005_1_64) or (NZ_AAXG02000005_1_61 and NZ_AAXG02000005_1_62 and NZ_AAXG02000005_1_63 and NZ_AAXG02000005_1_64) | -
L-arabinose transport via ABC system | ATP [cytosol] + H2O [cytosol] + L-Arabinose [extracellular space] => ADP [cytosol] + L-Arabinose [cytosol] + H+ [cytosol] + Phosphate [cytosol] | several | 3.6.3.17 | NZ_AAXG02000001_1_17 | -
L-arabinose transport via proton symport | L-Arabinose [extracellular space] + H+ [extracellular space] <=> L-Arabinose [cytosol] + H+ [cytosol] | several | - | NZ_AAXG02000002_1_36 | -
Arbutin transport via PEPPyr PTS | Phosphoenolpyruvate [cytosol] + Arbutin [extracellular space] => Arbutin 6-phosphate [cytosol] + Pyruvate [cytosol] | several | - | NZ_AAXG02000010_1_132 and NZ_AAXG02000013_1_59 and NZ_AAXG02000032_1_257 | -
L-aspartate transport via ABC system | ATP [cytosol] + H2O [cytosol] + L-Aspartate [extracellular space] => ADP [cytosol] + L-Aspartate [cytosol] + H+ [cytosol] + Phosphate [cytosol] | several | 3.6.3.21 | NZ_AAXG02000010_1_80 | -
Butanesulfonate transport via ABC system | ATP [cytosol] + H2O [cytosol] + Butanesulfonate [extracellular space] => ADP [cytosol] + H+ [cytosol] + Phosphate [cytosol] + Butanesulfonate [cytosol] | several | - | NZ_AAXG02000028_1_191 and NZ_AAXG02000028_1_192 | -
Calcium efflux  via ABC system | ATP [cytosol] + Calcium [cytosol] + H2O [cytosol] => ADP [cytosol] + H+ [cytosol] + Phosphate [cytosol] + Calcium [extracellular space] | several | 3.6.3, 3.6.3.8 | NZ_AAXG02000004_1_5 | -
Cadmium transport out via ABC system | ATP [cytosol] + Cadmium [cytosol] + H2O [cytosol] => ADP [cytosol] + H+ [cytosol] + Phosphate [cytosol] + Cadmium [extracellular space] | several | 3.6.3.46 | NZ_AAXG02000009_1_40 or NZ_AAXG02000041_1_46 | -
Cadminum transport out via antiport | Cadmium [cytosol] + H+ [extracellular space] + Potassium [extracellular space] => H+ [cytosol] + Potassium [cytosol] + Cadmium [extracellular space] | several | - | NZ_AAXG02000005_1_108 | -
Oligo-cellulose (6) transport via ABC system | ATP [cytosol] + H2O [cytosol] + Cellulose (n=6 repeating units) [extracellular space] => ADP [cytosol] + H+ [cytosol] + Phosphate [cytosol] + Cellulose (n=6 repeating units) [cytosol] | several | - | - | -
Cellobiose transport via PEP:Pyr PTS | Phosphoenolpyruvate [cytosol] + Cellobiose [extracellular space] => Pyruvate [periplasm] + 6pgg c [cytosol] | several | - | NZ_AAXG02000007_1_1 | -
Choline transport via ABC system | ATP [cytosol] + H2O [cytosol] + Choline [extracellular space] => ADP [cytosol] + Choline [cytosol] + H+ [cytosol] + Phosphate [cytosol] | several | - | NZ_AAXG02000006_1_80 or NZ_AAXG02000008_1_14 or NZ_AAXG02000024_1_7 | -
Choline sulfate transport in via ABC system | ATP [cytosol] + H2O [cytosol] + Choline sulfate [extracellular space] => ADP [cytosol] + H+ [cytosol] + Phosphate [cytosol] + Choline sulfate [cytosol] | several | - | NZ_AAXG02000024_1_7 | -
Cobalt transport via ABC system | ATP [cytosol] + H2O [cytosol] + Co2+ [extracellular space] => ADP [cytosol] + Co2+ [cytosol] + H+ [cytosol] + Phosphate [cytosol] | several | - | (NZ_AAXG02000007_1_148 and NZ_AAXG02000007_1_149) or (NZ_AAXG02000011_1_5 and NZ_AAXG02000011_1_6) or (NZ_AAXG02000013_1_22 and NZ_AAXG02000013_1_23) or (NZ_AAXG02000007_1_148 and NZ_AAXG02000007_1_149 and NZ_AAXG02000007_1_150) or (NZ_AAXG02000014_1_18 and NZ_AAXG02000014_1_19 and NZ_AAXG02000014_1_20) | -
Cytosine transport in via proton symport | Cytosine [extracellular space] + H+ [extracellular space] => Cytosine [cytosol] + H+ [cytosol] | several | - | NZ_AAXG02000010_1_95 | -
D-alanine transport via proton symport | D-Alanine [extracellular space] + H+ [extracellular space] <=> D-Alanine [cytosol] + H+ [cytosol] | several | - | NZ_AAXG02000008_1_23 or NZ_AAXG02000047_1_62 | -
Dodecanoate transport via proton symport | Dodecanoate (n-C12:0) [periplasm] + H+ [periplasm] => Dodecanoate (n-C12:0) [cytosol] + H+ [cytosol] | several | - | - | -
Dipeptide transport via ABC system  cgly | ATP [cytosol] + H2O [cytosol] + Cys-Gly [extracellular space] => ADP [cytosol] + Cys-Gly [cytosol] + H+ [cytosol] + Phosphate [cytosol] | several | - | NZ_AAXG02000005_1_224 and NZ_AAXG02000032_1_105 | -
D-serine transport via proton symport | H+ [extracellular space] + D-Serine [extracellular space] <=> H+ [cytosol] + D-Serine [cytosol] | several | - | NZ_AAXG02000047_1_62 | -
Ethanolamine transport inout via proton symport | Ethanolamine [extracellular space] + H+ [extracellular space] => Ethanolamine [cytosol] + H+ [cytosol] | several | - | NZ_AAXG02000001_1_57 | -
Ethanesulfonate transport via ABC system | ATP [cytosol] + H2O [cytosol] + Ethanesulfonate [extracellular space] => ADP [cytosol] + H+ [cytosol] + Phosphate [cytosol] + Ethanesulfonate [cytosol] | several | - | NZ_AAXG02000028_1_191 and NZ_AAXG02000028_1_192 | -
Iron (II) transport via ABC system | ATP [cytosol] + H2O [cytosol] + Fe2+ [extracellular space] => ADP [cytosol] + Fe2+ [cytosol] + H+ [cytosol] + Phosphate [cytosol] | several | - | NZ_AAXG02000028_1_81 or NZ_AAXG02000047_1_178 or (NZ_AAXG02000013_1_34 and NZ_AAXG02000013_1_35) or (NZ_AAXG02000013_1_79 and NZ_AAXG02000047_1_178) or (NZ_AAXG02000032_1_230 and NZ_AAXG02000047_1_178) | -
Iron (III) transport via ABC system | ATP [cytosol] + H2O [cytosol] + Fe3+ [extracellular space] => ADP [cytosol] + Fe3+ [cytosol] + H+ [cytosol] + Phosphate [cytosol] | several | 3.6.3.30 | NZ_AAXG02000005_1_170 or NZ_AAXG02000007_1_138 or NZ_AAXG02000009_1_42 or NZ_AAXG02000009_1_57 or NZ_AAXG02000019_1_32 or NZ_AAXG02000019_1_33 or NZ_AAXG02000019_1_34 or (NZ_AAXG02000007_1_138 and NZ_AAXG02000009_1_57) or (NZ_AAXG02000007_1_138 and NZ_AAXG02000019_1_32) or (NZ_AAXG02000007_1_138 and NZ_AAXG02000019_1_34) or (NZ_AAXG02000009_1_42 and NZ_AAXG02000009_1_57) or (NZ_AAXG02000009_1_42 and NZ_AAXG02000019_1_32) or (NZ_AAXG02000009_1_42 and NZ_AAXG02000019_1_34) or (NZ_AAXG02000009_1_57 and NZ_AAXG02000019_1_33) or (NZ_AAXG02000009_1_57 and NZ_AAXG02000019_1_34) or (NZ_AAXG02000013_1_34 and NZ_AAXG02000013_1_35) or (NZ_AAXG02000019_1_32 and NZ_AAXG02000019_1_33) or (NZ_AAXG02000019_1_32 and NZ_AAXG02000019_1_34) or (NZ_AAXG02000019_1_33 and NZ_AAXG02000019_1_34) or (NZ_AAXG02000007_1_138 and NZ_AAXG02000009_1_57 and NZ_AAXG02000019_1_34) or (NZ_AAXG02000007_1_138 and NZ_AAXG02000019_1_32 and NZ_AAXG02000019_1_34) or (NZ_AAXG02000009_1_42 and NZ_AAXG02000009_1_57 and NZ_AAXG02000019_1_34) or (NZ_AAXG02000009_1_42 and NZ_AAXG02000019_1_32 and NZ_AAXG02000019_1_34) or (NZ_AAXG02000009_1_57 and NZ_AAXG02000019_1_33 and NZ_AAXG02000019_1_34) or (NZ_AAXG02000019_1_32 and NZ_AAXG02000019_1_33 and NZ_AAXG02000019_1_34) | -
Iron  III  dicitrate transport via ABC system | ATP [cytosol] + H2O [cytosol] + 2 Citrate [extracellular space] + Fe3+ [extracellular space] => ADP [cytosol] + 2 Citrate [cytosol] + Fe3+ [cytosol] + H+ [cytosol] + Phosphate [cytosol] | several | - | NZ_AAXG02000005_1_171 or NZ_AAXG02000005_1_172 or (NZ_AAXG02000005_1_171 and NZ_AAXG02000005_1_172) | -
Folate transport via proton simport | H+ [extracellular space] + Folate [extracellular space] <=> H+ [cytosol] + Folate [cytosol] | several | - | - | -
D-fructose transport via PEP:Pyr PTS | Phosphoenolpyruvate [cytosol] + D-Fructose [extracellular space] => D-Fructose 1-phosphate [cytosol] + Pyruvate [cytosol] | several | - | NZ_AAXG02000013_1_61 or (NZ_AAXG02000001_1_51 and NZ_AAXG02000010_1_130 and NZ_AAXG02000032_1_243) or (NZ_AAXG02000013_1_59 and NZ_AAXG02000013_1_61 and NZ_AAXG02000032_1_257) or (NZ_AAXG02000013_1_59 and NZ_AAXG02000032_1_247 and NZ_AAXG02000032_1_248 and NZ_AAXG02000032_1_257) | -
D-galactose transport via ABC system | ATP [cytosol] + H2O [cytosol] + D-Galactose [extracellular space] => ADP [cytosol] + D-Galactose [cytosol] + H+ [cytosol] + Phosphate [cytosol] | several | 3.6.3.17 | NZ_AAXG02000006_1_104 or (NZ_AAXG02000006_1_104 and NZ_AAXG02000006_1_108 and NZ_AAXG02000006_1_109) | -
Galactitol transport via PEP:Pyr PTS | Phosphoenolpyruvate [cytosol] + Galactitol [extracellular space] => Galactitol 1-phosphate [cytosol] + Pyruvate [cytosol] | several | - | NZ_AAXG02000010_1_130 and NZ_AAXG02000032_1_243 | -
D-glucosamine transport via PEP:Pyr PTS | Phosphoenolpyruvate [cytosol] + D-Glucosamine [extracellular space] => D-Glucosamine 6-phosphate [cytosol] + Pyruvate [cytosol] | several | - | (NZ_AAXG02000010_1_132 and NZ_AAXG02000013_1_59 and NZ_AAXG02000032_1_257) or (NZ_AAXG02000010_1_130 and NZ_AAXG02000032_1_243 and NZ_AAXG02000032_1_247 and NZ_AAXG02000032_1_249) | -
D-glucose transport via ABC system | ATP [cytosol] + H2O [cytosol] + D-Glucose [extracellular space] => ADP [cytosol] + D-Glucose [cytosol] + H+ [cytosol] + Phosphate [cytosol] | several | 3.6.3.17 | NZ_AAXG02000001_1_41 and NZ_AAXG02000007_1_104 | -
D-glucose transport via PEP:Pyr PTS | Phosphoenolpyruvate [cytosol] + D-Glucose [extracellular space] => D-Glucose 6-phosphate [cytosol] + Pyruvate [cytosol] | several | - | NZ_AAXG02000001_1_49 or (NZ_AAXG02000001_1_49 and NZ_AAXG02000013_1_59 and NZ_AAXG02000032_1_257) or (NZ_AAXG02000010_1_130 and NZ_AAXG02000010_1_132 and NZ_AAXG02000032_1_243) or (NZ_AAXG02000010_1_130 and NZ_AAXG02000032_1_243 and NZ_AAXG02000032_1_247 and NZ_AAXG02000032_1_249) | -
L-glutamine transport via ABC system | ATP [cytosol] + H2O [cytosol] + L-Glutamine [extracellular space] => ADP [cytosol] + L-Glutamine [cytosol] + H+ [cytosol] + Phosphate [cytosol] | several | 3.6.3.21 | NZ_AAXG02000010_1_80 or NZ_AAXG02000032_1_235 or (NZ_AAXG02000002_1_54 and NZ_AAXG02000002_1_55) | -
L-glutamate transport via ABC system | ATP [cytosol] + H2O [cytosol] + L-Glutamate [extracellular space] => ADP [cytosol] + L-Glutamate [cytosol] + H+ [cytosol] + Phosphate [cytosol] | several | 3.6.3.21 | NZ_AAXG02000010_1_80 or (NZ_AAXG02000010_1_80 and NZ_AAXG02000010_1_81) | -
Glucan transport via ATP transporter | ATP [cytosol] + H2O [cytosol] + Beta-1,3/1,4-glucan (Barley, n=6, Glc beta1->3,4 Glc) [extracellular space] => ADP [cytosol] + H+ [cytosol] + Phosphate [cytosol] + Beta-1,3/1,4-glucan (Barley, n=6, Glc beta1->3,4 Glc) [cytosol] | several | - | NZ_AAXG02000005_1_222 and NZ_AAXG02000010_1_1 | -
Glucan transport via ATP transporter | ATP [cytosol] + H2O [cytosol] + Beta-1,3/1,4-glucan (Barley, n=4, Glc beta1->3,4 Glc) [extracellular space] => ADP [cytosol] + H+ [cytosol] + Phosphate [cytosol] + Beta-1,3/1,4-glucan (Barley, n=4, Glc beta1->3,4 Glc) [cytosol] | several | - | NZ_AAXG02000005_1_222 and NZ_AAXG02000010_1_1 | -
Glycine transport via ABC system | ATP [cytosol] + H2O [cytosol] + Glycine [periplasm] => ADP [cytosol] + Glycine [cytosol] + H+ [cytosol] + Phosphate [cytosol] | several | - | NZ_AAXG02000010_1_80 or NZ_AAXG02000032_1_235 | -
Glycine betaine transport via proton symport, reversible | Glycine betaine [extracellular space] + H+ [extracellular space] <=> Glycine betaine [cytosol] + H+ [cytosol] | several | - | - | -
Sn-Glycerol 3-phosphate transport via ABC system | ATP [cytosol] + H2O [cytosol] + Glycerol 3-phosphate [extracellular space] => ADP [cytosol] + Glycerol 3-phosphate [cytosol] + H+ [cytosol] + Phosphate [cytosol] | several | 3.6.3.20 | (NZ_AAXG02000001_1_41 and NZ_AAXG02000010_1_125) or (NZ_AAXG02000001_1_15 and NZ_AAXG02000001_1_17 and NZ_AAXG02000010_1_123) or (NZ_AAXG02000001_1_15 and NZ_AAXG02000007_1_104 and NZ_AAXG02000010_1_124) or (NZ_AAXG02000007_1_104 and NZ_AAXG02000007_1_106 and NZ_AAXG02000010_1_124) | -
Bicarbonate transport via ABC | ATP [cytosol] + H2O [cytosol] + Bicarbonate [extracellular space] => ADP [cytosol] + H+ [cytosol] + Bicarbonate [cytosol] + Phosphate [cytosol] | several | - | NZ_AAXG02000009_1_50 and NZ_AAXG02000009_1_51 and NZ_AAXG02000009_1_52 | -
Hexadecanoate transport via proton symport | H+ [periplasm] + Hexadecanoate (n-C16:0) [periplasm] => H+ [cytosol] + Hexadecanoate (n-C16:0) [cytosol] | several | - | NZ_AAXG02000056_1_15 | -
Hexanesulfonate transport via ABC system | ATP [cytosol] + H2O [cytosol] + Hexanesulfonate [extracellular space] => ADP [cytosol] + H+ [cytosol] + Phosphate [cytosol] + Hexanesulfonate [cytosol] | several | - | NZ_AAXG02000028_1_191 and NZ_AAXG02000028_1_192 | -
L-histidine transport via ABC system | ATP [cytosol] + H2O [cytosol] + L-Histidine [extracellular space] => ADP [cytosol] + H+ [cytosol] + L-Histidine [cytosol] + Phosphate [cytosol] | several | 3.6.3.21 | NZ_AAXG02000010_1_1 | -
Hydroquinone transport inout via proton symport | H+ [extracellular space] + Hydroquinone [extracellular space] <=> H+ [cytosol] + Hydroquinone [cytosol] | several | - | - | -
Indoleacetaldehyde transport  extracellular | Indole 3 acetaldehyde [cytosol] <=> Indole 3 acetaldehyde [extracellular space] | several | - | - | -
L-isoleucine transport via ABC system | ATP [cytosol] + H2O [cytosol] + L-Isoleucine [extracellular space] => ADP [cytosol] + H+ [cytosol] + L-Isoleucine [cytosol] + Phosphate [cytosol] | several | - | (NZ_AAXG02000005_1_61 and NZ_AAXG02000005_1_63 and NZ_AAXG02000005_1_64) or (NZ_AAXG02000005_1_61 and NZ_AAXG02000005_1_62 and NZ_AAXG02000005_1_63 and NZ_AAXG02000005_1_64) | -
L isoleucine reversible transport via proton symport | H+ [extracellular space] + L-Isoleucine [extracellular space] <=> H+ [cytosol] + L-Isoleucine [cytosol] | several | - | NZ_AAXG02000010_1_97 or NZ_AAXG02000010_1_98 or NZ_AAXG02000016_1_129 | -
Isethionate transport via ABC system | ATP [cytosol] + H2O [cytosol] + Isethionate [extracellular space] => ADP [cytosol] + H+ [cytosol] + Phosphate [cytosol] + Isethionate [cytosol] | several | - | NZ_AAXG02000028_1_191 and NZ_AAXG02000028_1_192 | -
Lactose transport via ABC system (import) | ATP [cytosol] + H2O [cytosol] + Lactose [extracellular space] => ADP [cytosol] + H+ [cytosol] + Lactose [cytosol] + Phosphate [cytosol] | several | - | (NZ_AAXG02000001_1_16 and NZ_AAXG02000010_1_140) or (NZ_AAXG02000001_1_16 and NZ_AAXG02000010_1_190) | -
L-leucine transport via ABC system | ATP [cytosol] + H2O [cytosol] + L-Leucine [extracellular space] => ADP [cytosol] + H+ [cytosol] + L-Leucine [cytosol] + Phosphate [cytosol] | several | - | (NZ_AAXG02000005_1_61 and NZ_AAXG02000005_1_63 and NZ_AAXG02000005_1_64) or (NZ_AAXG02000005_1_61 and NZ_AAXG02000005_1_62 and NZ_AAXG02000005_1_63 and NZ_AAXG02000005_1_64) | -
L leucine reversible transport via proton symport | H+ [extracellular space] + L-Leucine [extracellular space] <=> H+ [cytosol] + L-Leucine [cytosol] | several | - | NZ_AAXG02000010_1_97 or NZ_AAXG02000010_1_98 or NZ_AAXG02000016_1_129 | -
L-leucine transport in via sodium symport | L-Leucine [periplasm] + Sodium [periplasm] <=> L-Leucine [cytosol] + Sodium [cytosol] | several | - | - | -
Laminoribiose transport via ABC-transporter | ATP [cytosol] + H2O [cytosol] + Laminaribiose [extracellular space] => ADP [cytosol] + H+ [cytosol] + Phosphate [cytosol] + Laminaribiose [cytosol] | several | - | - | -
Malate HNa lactate antiporter | L-Lactate [cytosol] + Sodium [cytosol] + 2 H+ [extracellular space] + L-Malate [extracellular space] => 2 H+ [cytosol] + L-Malate [cytosol] + L-Lactate [extracellular space] + Sodium [extracellular space] | several | - | NZ_AAXG02000002_1_57 | -
Maltose transport via ABC system | ATP [cytosol] + H2O [cytosol] + Maltose [extracellular space] => ADP [cytosol] + H+ [cytosol] + Maltose [cytosol] + Phosphate [cytosol] | several | 3.6.3.19 | NZ_AAXG02000010_1_139 or (NZ_AAXG02000001_1_41 and NZ_AAXG02000007_1_104) or (NZ_AAXG02000001_1_41 and NZ_AAXG02000010_1_125) or (NZ_AAXG02000010_1_124 and NZ_AAXG02000010_1_141) | -
MALTHPabc | ATP [cytosol] + H2O [cytosol] + Maltoheptaose [extracellular space] => ADP [cytosol] + H+ [cytosol] + Maltoheptaose [cytosol] + Phosphate [cytosol] | several | - | NZ_AAXG02000001_1_41 and NZ_AAXG02000007_1_104 | -
Maltohexaose transport via ABC system | ATP [cytosol] + H2O [cytosol] + Maltohexaose [extracellular space] => ADP [cytosol] + H+ [cytosol] + Maltohexaose [cytosol] + Phosphate [cytosol] | several | - | NZ_AAXG02000010_1_139 | -
Maltotriose transport via ABC system | ATP [cytosol] + H2O [cytosol] + Maltotriose [extracellular space] => ADP [cytosol] + H+ [cytosol] + Maltotriose [cytosol] + Phosphate [cytosol] | several | 3.6.3 | NZ_AAXG02000010_1_139 | -
D-mannose transport via PEP:Pyr PTS | Phosphoenolpyruvate [cytosol] + D-Mannose [extracellular space] => D-Mannose 6-phosphate [cytosol] + Pyruvate [cytosol] | several | - | (NZ_AAXG02000013_1_59 and NZ_AAXG02000032_1_257) or (NZ_AAXG02000010_1_130 and NZ_AAXG02000032_1_243 and NZ_AAXG02000032_1_247 and NZ_AAXG02000032_1_249) | -
L-methionine transport via ABC system | ATP [cytosol] + H2O [cytosol] + L-Methionine [extracellular space] => ADP [cytosol] + H+ [cytosol] + L-Methionine [cytosol] + Phosphate [cytosol] | several | - | NZ_AAXG02000012_1_33 or (NZ_AAXG02000019_1_37 and NZ_AAXG02000019_1_39) or (NZ_AAXG02000019_1_37 and NZ_AAXG02000019_1_38 and NZ_AAXG02000019_1_39) | -
L methionine S oxide transport via ABC system | ATP [cytosol] + H2O [cytosol] + L Methionine S oxide [extracellular space] => ADP [cytosol] + H+ [cytosol] + Phosphate [cytosol] + L Methionine S oxide [cytosol] | several | - | NZ_AAXG02000012_1_33 or (NZ_AAXG02000019_1_37 and NZ_AAXG02000019_1_38 and NZ_AAXG02000019_1_39) | -
L methionine R oxide transport via ABC system | ATP [cytosol] + H2O [cytosol] + L methionine R oxide [extracellular space] => ADP [cytosol] + H+ [cytosol] + Phosphate [cytosol] + L methionine R oxide [cytosol] | several | - | NZ_AAXG02000012_1_33 or (NZ_AAXG02000019_1_37 and NZ_AAXG02000019_1_38 and NZ_AAXG02000019_1_39) | -
Magnesium transport via ABC system | ATP [cytosol] + H2O [cytosol] + Magnesium [extracellular space] => ADP [cytosol] + H+ [cytosol] + Magnesium [cytosol] + Phosphate [cytosol] | several | 3.6.3.2 | NZ_AAXG02000047_1_170 | -
Magnesium transport in/out via permease (no H+) | Magnesium [extracellular space] => Magnesium [cytosol] | several | - | NZ_AAXG02000028_1_180 | -
Manganese transport via ABC system | ATP [cytosol] + H2O [cytosol] + Mn2+ [extracellular space] => ADP [cytosol] + H+ [cytosol] + Mn2+ [cytosol] + Phosphate [cytosol] | several | 3.6.3.35 | NZ_AAXG02000009_1_25 or NZ_AAXG02000010_1_1 or (NZ_AAXG02000009_1_25 and NZ_AAXG02000032_1_307) | -
Molybdate transport via ABC system | ATP [cytosol] + H2O [cytosol] + Molybdate [extracellular space] => ADP [cytosol] + H+ [cytosol] + Molybdate [cytosol] + Phosphate [cytosol] | several | 3.6.3.29 | NZ_AAXG02000032_1_189 or NZ_AAXG02000058_1_1 | -
Methanesulfonate transport via ABC system | ATP [cytosol] + H2O [cytosol] + Methanesulfonate [extracellular space] => ADP [cytosol] + H+ [cytosol] + Methanesulfonate [cytosol] + Phosphate [cytosol] | several | - | NZ_AAXG02000028_1_191 and NZ_AAXG02000028_1_192 | -
Octadecanoate transport via proton symport | H+ [periplasm] + Octadecanoate (n-C18:0) [periplasm] => H+ [cytosol] + Octadecanoate (n-C18:0) [cytosol] | several | - | - | -
Octadecenoate transport via proton symport | H+ [periplasm] + Octadecenoate (n-C18:1) [periplasm] => H+ [cytosol] + Octadecenoate (n-C18:1) [cytosol] | several | - | - | -
PACt2r | H+ [extracellular space] + Phenylacetic acid [extracellular space] <=> H+ [cytosol] + Phenylacetic acid [cytosol] | several | - | - | -
Phosphate transport via ABC system | ATP [cytosol] + H2O [cytosol] + Phosphate [extracellular space] => ADP [cytosol] + H+ [cytosol] + 2 Phosphate [cytosol] | several | 3.6.3.27 | NZ_AAXG02000002_1_75 or (NZ_AAXG02000002_1_75 and NZ_AAXG02000002_1_76) or (NZ_AAXG02000002_1_75 and NZ_AAXG02000002_1_76 and NZ_AAXG02000002_1_77 and NZ_AAXG02000002_1_78) | -
Phosphate transport in/out via three Na+ symporter | 3 Sodium [extracellular space] + Phosphate [extracellular space] => 3 Sodium [cytosol] + Phosphate [cytosol] | several | - | NZ_AAXG02000016_1_118 | -
L-proline transport via ABC system | ATP [cytosol] + H2O [cytosol] + L-Proline [extracellular space] => ADP [cytosol] + H+ [cytosol] + Phosphate [cytosol] + L-Proline [cytosol] | several | - | NZ_AAXG02000008_1_14 or NZ_AAXG02000024_1_7 | -
Putrescine transport via ABC system | ATP [cytosol] + H2O [cytosol] + Putrescine [extracellular space] => ADP [cytosol] + H+ [cytosol] + Phosphate [cytosol] + Putrescine [cytosol] | several | 3.6.3.31 | (NZ_AAXG02000012_1_216 and NZ_AAXG02000012_1_217) or (NZ_AAXG02000012_1_217 and NZ_AAXG02000015_1_30) or (NZ_AAXG02000012_1_217 and NZ_AAXG02000024_1_7) or (NZ_AAXG02000012_1_217 and NZ_AAXG02000032_1_189) | -
Raffinose transport in via proton symport | H+ [extracellular space] + Raffinose [extracellular space] => H+ [cytosol] + Raffinose [cytosol] | several | - | - | -
Riboflavin transport in via proton symport | H+ [extracellular space] + Riboflavin [extracellular space] => H+ [cytosol] + Riboflavin [cytosol] | several | - | NZ_AAXG02000006_1_6 | -
L-rhamnose transport (ATP-dependent) | ATP [cytosol] + H2O [cytosol] + L-Rhamnose [extracellular space] => ADP [cytosol] + H+ [cytosol] + Phosphate [cytosol] + L-Rhamnose [cytosol] | several | - | NZ_AAXG02000005_1_224 and NZ_AAXG02000005_1_226 and NZ_AAXG02000034_1_54 | -
Ferredoxin:NAD oxidoreductase ( 2 protons traslocation) | 3 H+ [cytosol] + NAD+ [cytosol] + Ferredoxin (reduced form 4:2) [cytosol] => NADH [cytosol] + 2 H+ [extracellular space] + Ferredoxin (oxidized form 4:2) [cytosol] | several | - | NZ_AAXG02000001_1_114 and NZ_AAXG02000010_1_64 and NZ_AAXG02000010_1_65 and NZ_AAXG02000010_1_66 and NZ_AAXG02000010_1_68 and NZ_AAXG02000010_1_69 | -
Salicin transport via PEP:Pyr PTS | Phosphoenolpyruvate [cytosol] + Salicin [extracellular space] => Pyruvate [cytosol] + Salicin 6-phosphate [cytosol] | several | - | NZ_AAXG02000010_1_132 and NZ_AAXG02000013_1_59 and NZ_AAXG02000032_1_257 | -
L-serine transport via ABC system (periplasm) | ATP [cytosol] + H2O [cytosol] + L-Serine [periplasm] => ADP [cytosol] + H+ [cytosol] + Phosphate [cytosol] + L-Serine [cytosol] | several | - | NZ_AAXG02000032_1_235 | -
Spermidine transport via ABC system | ATP [cytosol] + H2O [cytosol] + Spermidine [extracellular space] => ADP [cytosol] + H+ [cytosol] + Phosphate [cytosol] + Spermidine [cytosol] | several | 3.6.3.31 | (NZ_AAXG02000012_1_216 and NZ_AAXG02000012_1_217) or (NZ_AAXG02000012_1_217 and NZ_AAXG02000015_1_30) or (NZ_AAXG02000012_1_217 and NZ_AAXG02000024_1_7) or (NZ_AAXG02000012_1_215 and NZ_AAXG02000012_1_217 and NZ_AAXG02000012_1_218) | -
Sulfur diffusion | Sulfur [extracellular space] <=> Sulfur [cytosol] | several | - | none (spontaneous) | -
Sucrose transport via PEP:Pyr PTS | Phosphoenolpyruvate [cytosol] + Sucrose [extracellular space] => Pyruvate [cytosol] + Sucrose 6-phosphate [cytosol] | several | - | (NZ_AAXG02000013_1_59 and NZ_AAXG02000032_1_257) or (NZ_AAXG02000010_1_134 and NZ_AAXG02000013_1_59 and NZ_AAXG02000032_1_257) or (NZ_AAXG02000010_1_130 and NZ_AAXG02000010_1_132 and NZ_AAXG02000010_1_134 and NZ_AAXG02000032_1_243) | -
Sucrose ABC transporter (periplasm) | ATP [cytosol] + H2O [cytosol] + Sucrose [periplasm] => ADP [cytosol] + H+ [cytosol] + Phosphate [cytosol] + Sucrose [cytosol] | several | - | NZ_AAXG02000001_1_15 | -
Sulfoacetate transport via ABC system | ATP [cytosol] + H2O [cytosol] + Sulfoacetate [extracellular space] => ADP [cytosol] + H+ [cytosol] + Phosphate [cytosol] + Sulfoacetate [cytosol] | several | - | NZ_AAXG02000028_1_191 and NZ_AAXG02000028_1_192 | -
Sulfate transport via ABC system | ATP [cytosol] + H2O [cytosol] + Sulfate [extracellular space] => ADP [cytosol] + H+ [cytosol] + Phosphate [cytosol] + Sulfate [cytosol] | several | 3.6.3.25 | NZ_AAXG02000011_1_32 or NZ_AAXG02000032_1_189 | -
Taurine transport via ABC system | ATP [cytosol] + H2O [cytosol] + Taurine [extracellular space] => ADP [cytosol] + H+ [cytosol] + Phosphate [cytosol] + Taurine [cytosol] | several | 3.6.3.36 | (NZ_AAXG02000028_1_191 and NZ_AAXG02000028_1_192) or (NZ_AAXG02000009_1_45 and NZ_AAXG02000009_1_46 and NZ_AAXG02000009_1_47) | -
Thiamine transport via ABC system | ATP [cytosol] + H2O [cytosol] + Thiamin [extracellular space] => ADP [cytosol] + H+ [cytosol] + Phosphate [cytosol] + Thiamin [cytosol] | several | - | NZ_AAXG02000006_1_75 | -
Trehalose  transport via ABC system | ATP [cytosol] + H2O [cytosol] + Trehalose [extracellular space] => ADP [cytosol] + H+ [cytosol] + Phosphate [cytosol] + Trehalose [cytosol] | several | - | NZ_AAXG02000010_1_139 or (NZ_AAXG02000001_1_41 and NZ_AAXG02000007_1_104) | -
Trehalose transport via PEP:Pyr PTS | Phosphoenolpyruvate [cytosol] + Trehalose [extracellular space] => Pyruvate [cytosol] + Alpha,alpha'-Trehalose 6-phosphate [cytosol] | several | 2.7.1.69 | (NZ_AAXG02000013_1_59 and NZ_AAXG02000032_1_257) or (NZ_AAXG02000007_1_130 and NZ_AAXG02000010_1_130 and NZ_AAXG02000010_1_132 and NZ_AAXG02000032_1_243) | -
Thiosulfate transport via ABC system | ATP [cytosol] + H2O [cytosol] + Thiosulfate [extracellular space] => ADP [cytosol] + H+ [cytosol] + Phosphate [cytosol] + Thiosulfate [cytosol] | several | 3.6.3.25 | NZ_AAXG02000011_1_32 or NZ_AAXG02000032_1_189 | -
Tetradecanoate transport via proton symport | H+ [periplasm] + Tetradecanoate (n-C14:0) [periplasm] => H+ [cytosol] + Tetradecanoate (n-C14:0) [cytosol] | several | - | - | -
Uracil transport in via proton symport | H+ [extracellular space] + Uracil [extracellular space] => H+ [cytosol] + Uracil [cytosol] | several | - | NZ_AAXG02000047_1_144 | -
Urate permease | H+ [extracellular space] + Urate [extracellular space] <=> H+ [cytosol] + Urate [cytosol] | several | - | - | -
L-valine transport via ABC system | ATP [cytosol] + H2O [cytosol] + L-Valine [extracellular space] => ADP [cytosol] + H+ [cytosol] + Phosphate [cytosol] + L-Valine [cytosol] | several | - | (NZ_AAXG02000005_1_61 and NZ_AAXG02000005_1_63 and NZ_AAXG02000005_1_64) or (NZ_AAXG02000005_1_61 and NZ_AAXG02000005_1_62 and NZ_AAXG02000005_1_63 and NZ_AAXG02000005_1_64) | -
L valine reversible transport via proton symport | H+ [extracellular space] + L-Valine [extracellular space] <=> H+ [cytosol] + L-Valine [cytosol] | several | - | NZ_AAXG02000010_1_97 or NZ_AAXG02000010_1_98 or NZ_AAXG02000016_1_129 | -
Xanthine transport in via proton symport | H+ [extracellular space] + Xanthine [extracellular space] => H+ [cytosol] + Xanthine [cytosol] | several | - | NZ_AAXG02000010_1_117 or NZ_AAXG02000010_1_253 | -
Xylotriose ABC transport | ATP [cytosol] + H2O [cytosol] + Xylotriose [extracellular space] => ADP [cytosol] + H+ [cytosol] + Phosphate [cytosol] + Xylotriose [cytosol] | several | - | - | -
D-xylose transport via ABC system | ATP [cytosol] + H2O [cytosol] + D-Xylose [extracellular space] => ADP [cytosol] + H+ [cytosol] + Phosphate [cytosol] + D-Xylose [cytosol] | several | - | NZ_AAXG02000032_1_316 or (NZ_AAXG02000001_1_41 and NZ_AAXG02000007_1_104) or (NZ_AAXG02000006_1_74 and NZ_AAXG02000032_1_316) or (NZ_AAXG02000005_1_224 and NZ_AAXG02000005_1_226 and NZ_AAXG02000034_1_54) | -
Oligo-xylan ABC transport | ATP [cytosol] + H2O [cytosol] + Xylan (4 backbone units, 1 glcur side chain) [extracellular space] => ADP [cytosol] + H+ [cytosol] + Phosphate [cytosol] + Xylan (4 backbone units, 1 glcur side chain) [cytosol] | several | - | NZ_AAXG02000005_1_224 and NZ_AAXG02000005_1_226 and NZ_AAXG02000034_1_54 | -
Xylobiose ABC transport | ATP [cytosol] + H2O [cytosol] + Xylobiose [extracellular space] => ADP [cytosol] + H+ [cytosol] + Phosphate [cytosol] + Xylobiose [cytosol] | several | - | - | -
Acetoin transport via ABC system | ATP [cytosol] + H2O [cytosol] + R Acetoin [extracellular space] => ADP [cytosol] + H+ [cytosol] + Phosphate [cytosol] + R Acetoin [cytosol] | several | - | NZ_AAXG02000004_1_15 and NZ_AAXG02000006_1_116 and NZ_AAXG02000015_1_126 | -
Acetoin efflux  via ABC system | ATP [cytosol] + H2O [cytosol] + R Acetoin [cytosol] => ADP [cytosol] + H+ [cytosol] + Phosphate [cytosol] + R Acetoin [extracellular space] | several | - | NZ_AAXG02000004_1_15 and NZ_AAXG02000006_1_116 and NZ_AAXG02000015_1_126 | -
Copper transport via ABC system | ATP [cytosol] + H2O [cytosol] + Cu2+ [extracellular space] => ADP [cytosol] + Cu2+ [cytosol] + H+ [cytosol] + Phosphate [cytosol] | several | 3.6.3.4 | NZ_AAXG02000009_1_40 | -
Copper export via ATPase | ATP [cytosol] + Cu2+ [cytosol] + H2O [cytosol] => ADP [cytosol] + H+ [cytosol] + Phosphate [cytosol] + Cu2+ [extracellular space] | several | 3.6.3.4 | NZ_AAXG02000006_1_86 or NZ_AAXG02000009_1_40 | -
D-ribose transport via ABC system | ATP [cytosol] + H2O [cytosol] + D-Ribose [extracellular space] => ADP [cytosol] + H+ [cytosol] + Phosphate [cytosol] + D-Ribose [cytosol] | several | 3.6.3.17 | NZ_AAXG02000010_1_163 or NZ_AAXG02000032_1_316 or (NZ_AAXG02000001_1_41 and NZ_AAXG02000007_1_104) or (NZ_AAXG02000032_1_315 and NZ_AAXG02000032_1_316) | -
D ribose transport out via ABC system | ATP [cytosol] + H2O [cytosol] + D-Ribose [cytosol] => ADP [cytosol] + H+ [cytosol] + Phosphate [cytosol] + D-Ribose [extracellular space] | several | - | NZ_AAXG02000032_1_315 and NZ_AAXG02000032_1_316 | -
Zinc transport out via antiport | Zinc [cytosol] + H+ [extracellular space] + Potassium [extracellular space] => H+ [cytosol] + Potassium [cytosol] + Zinc [extracellular space] | several | - | NZ_AAXG02000005_1_108 | -
Zinc transport via ABC system | ATP [cytosol] + H2O [cytosol] + Zinc [extracellular space] => ADP [cytosol] + H+ [cytosol] + Phosphate [cytosol] + Zinc [cytosol] | several | 3.6.3.5 | NZ_AAXG02000010_1_1 or (NZ_AAXG02000009_1_25 and NZ_AAXG02000032_1_307) or (NZ_AAXG02000012_1_33 and NZ_AAXG02000032_1_307) | -

Subsystem: Transport